Pyrimidine synthesis in Salmonella enterica subsp enterica serovar Agona str 03 O 05
Subsystem of AGORA2 Salmonella enterica subsp enterica serovar Agona str 03 O 05, a genome-scale metabolic model of Salmonella enterica subsp enterica serovar Agona str 03 O 05, version 2.01. It holds 23 reactions and 21 genes.

reaction | equation | compartment | EC | gene rule | PMID
CBPS: Carbamoyl-Phosphate Synthase (Glutamine-Hydrolysing) | 2 ATP + L-glutamine + Water + Bicarbonate → 2 ADP + Carbamoyl phosphate + L-glutamate + 2 proton + hydrogenphosphate | cytosol | 6.3.5.5 | 1265636.3.358_4.peg or 1265636.3.359_1.peg | -
ASPCT: aspartate carbamoyltransferase | L-aspartate + Carbamoyl phosphate → N-Carbamoyl-L-aspartate + proton + hydrogenphosphate | cytosol | 2.1.3.2 | 1265636.3.4455_5.peg | -
DHORTS: Dihydroorotase | (S)-dihydroorotate + Water ⇌ N-Carbamoyl-L-aspartate + proton | cytosol | 3.5.2.3 | 1265636.3.2872_6.peg | -
CTPS2: CTP Synthase (Glutamine) | ATP + L-glutamine + Water + UTP → ADP + CTP + L-glutamate + 2 proton + hydrogenphosphate | cytosol | 6.3.4.2 | 1265636.3.144_19.peg | -
DHORD2: dihydoorotic acid dehydrogenase (quinone8) | (S)-dihydroorotate + Ubiquinone-8 → Orotate + Ubiquinol-8 | cytosol | 1.3.5.2 | 1265636.3.2618_12.peg | -
OROTPT: Orotidine-5-phosphate pyrophosphate phosphoribosyltransferase | Orotate + 5-Phospho-alpha-D-ribose 1-diphosphate → Orotidine 5-phosphate + Diphosphate | cytosol | 2.4.2.10 | 1265636.3.1787_13.peg | -
OMPDC: Orotidine-5-Phosphate Decarboxylase | proton + Orotidine 5-phosphate → Carbon dioxide + UMP | cytosol | 4.1.1.23 | 1265636.3.2376_14.peg | -
DHORD5: dihydroorotic acid (menaquinone-8) | (S)-dihydroorotate + Menaquinone 8 → Menaquinol 8 + Orotate | cytosol | 1.3.5.2 | 1265636.3.2618_12.peg | -
URIK1: Uridine Kinase (ATP:Uridine) | ATP + Uridine → ADP + proton + UMP | cytosol | 2.7.1.213, 2.7.1.48 | SA03_RS20495 or WP_000132082.1 or (SA03_RS07980 or WP_000806795.1) | -
URIK10: cytidine kinase (dCTP:Cytidine) | Cytidine + dCTP → CMP + dCDP + proton | cytosol | 2.7.1.48 | SA03_RS20495 or (WP_000806795.1 or SA03_RS07980) | -
URIK11: cytidine kinase (dUTP:Cytidine) | Cytidine + dUTP → CMP + dUDP + proton | cytosol | 2.7.1.48 | SA03_RS20495 or (WP_000806795.1 or SA03_RS07980) | -
URIK12: cytidine kinase (dATP:Cytidine) | Cytidine + dATP → CMP + dADP + proton | cytosol | 2.7.1.48 | SA03_RS20495 or (SA03_RS07980 or WP_000806795.1) | -
URIK13: cytidine kinase (dGTP:Cytidine) | Cytidine + dGTP → CMP + dGDP + proton | cytosol | 2.7.1.48 | SA03_RS20495 or (WP_000806795.1 or SA03_RS07980) | -
URIK14: cytidine kinase (dTTP:Cytidine) | Cytidine + dTTP → CMP + dTDP + proton | cytosol | 2.7.1.48 | SA03_RS20495 or (SA03_RS07980 or WP_000806795.1) | -
URIK2: uridine kinase (GTP:Uridine) | GTP + Uridine → GDP + proton + UMP | cytosol | 2.7.1.48 | SA03_RS20495 or WP_000132082.1 or (SA03_RS07980 or WP_000806795.1) | -
URIK3: uridine kinase (ITP:Uridine) | ITP(3-) + Uridine → proton + IDP(3-) + UMP | cytosol | 2.7.1.48 | SA03_RS20495 or WP_000132082.1 or (SA03_RS07980 or WP_000806795.1) | -
URIK4: uridine kinase (UTP:Uridine) | Uridine + UTP → proton + UDP + UMP | cytosol | 2.7.1.48 | SA03_RS20495 or (SA03_RS07980 or WP_000806795.1) | -
URIK5: uridine kinase (dCTP:Uridine) | dCTP + Uridine → dCDP + proton + UMP | cytosol | 2.7.1.48 | SA03_RS20495 or (WP_000806795.1 or SA03_RS07980) | -
URIK6: uridine kinase (dUTP:Uridine) | dUTP + Uridine → dUDP + proton + UMP | cytosol | 2.7.1.48 | SA03_RS20495 or (WP_000806795.1 or SA03_RS07980) | -
URIK7: uridine kinase (dATP:Uridine) | dATP + Uridine → dADP + proton + UMP | cytosol | 2.7.1.48 | SA03_RS20495 or (SA03_RS07980 or WP_000806795.1) | -
URIK8: uridine kinase (dGTP:Uridine) | dGTP + Uridine → dGDP + proton + UMP | cytosol | 2.7.1.48 | SA03_RS20495 or (WP_000806795.1 or SA03_RS07980) | -
URIK9: uridine kinase (dTTP:Uridine) | dTTP + Uridine → dTDP + proton + UMP | cytosol | 2.7.1.48 | SA03_RS20495 or (WP_000806795.1 or SA03_RS07980) | -
YUMPS: yUMP synthetase | alpha-D-Ribose 5-phosphate + uracil ⇌ Water + Pseudouridine 5-phosphate | cytosol | 4.2.1.70 | (SA03_RS21390 and SA03_RS11590) or (SA03_RS08905 and SA03_RS17990 and (WP_000079130.1 or SA03_RS14500) and SA03_RS19800 and SA03_RS28355 and SA03_RS20050) | -

Genes: 1265636.3.4455_5.peg, 1265636.3.358_4.peg, 1265636.3.359_1.peg, 1265636.3.144_19.peg, 1265636.3.2618_12.peg, 1265636.3.2872_6.peg, 1265636.3.2376_14.peg, 1265636.3.1787_13.peg, SA03_RS20495, WP_000132082.1, SA03_RS07980, WP_000806795.1, SA03_RS21390, SA03_RS11590, SA03_RS08905, SA03_RS17990, WP_000079130.1, SA03_RS14500, SA03_RS19800, SA03_RS28355, SA03_RS20050